SRR9275015.asm1 (Gibbons-Lab/2021_microbiome_course_data), a genome-scale metabolic model of an organism or community that the file does not name: subsystems with one or two reactions
The model file names no subsystems; reactions are grouped by the subsystem or pathway that their identifiers have in BiGG, VMH, KEGG or MetaCyc, so a group may be only a fragment of its pathway.

1 2 Propanediol Catabolism
- (R)-Propane-1,2-diol → H2O + Propanal in the cytosol. R Propane 1 2 diol dehydratase, no gene assigned.

Pantothenate and CoA biosynthesis
- 2-Dehydropantoate ⇌ 3-Methyl-2-oxobutanoate + Formaldehyde in the cytosol. 2-dehydropantoate formaldehyde-lyase (3-methyl-2-oxobutanoate-forming) (EC 2.1.2.11, 4.1.2.12), no gene assigned.

Ubiquinone and other terpenoid-quinone biosynthesis
- 2-Oxoglutarate + H+ + Isochorismate ⇌ 2-Succinyl-6-hydroxy-2,4-cyclohexadiene-1-carboxylate + CO2 + Pyruvate in the cytosol. 2 succinyl 6 hydroxy 2 4 cyclohexadiene 1 carboxylate synthase (EC 2.2.1.9, 2.5.1.64, 4.1.1.71, 4.1.3.-, 4.2.99.20), no gene assigned.
- All-trans-Heptaprenyl diphosphate + Isopentenyl diphosphate → All-trans-Octaprenyl diphosphate + Diphosphate in the cytosol. R05611, no gene assigned.

Benzoate degradation
- Coenzyme A + 3-Oxoadipyl-CoA → Acetyl-CoA + Succinyl-CoA in the cytosol. 3-oxoadipyl-CoA thiolase (EC 2.3.1.16, 2.3.1.174), no gene assigned.

Urea cycle and metabolism of amino groups
- 4-Aminobutanal + H2O + Nicotinamide adenine dinucleotide phosphate ⇌ 4-Aminobutanoate + 2 H+ + Nicotinamide adenine dinucleotide phosphate - reduced in the cytosol. 4-Aminobutyraldehyde:NAD+ oxidoreductase (EC 1.2.1.3), encoded by k141_59_146.

Aromatic Acid Breakdown
- 4-Hydroxyphenylacetaldehyde + H2O + Nicotinamide adenine dinucleotide ⇌ 4-Hydroxyphenylacetate + 2 H+ + Nicotinamide adenine dinucleotide - reduced in the cytosol. Aldehyde dehydrogenase  4 hydroxyphenylacetaldehyde  NAD (EC 1.2.1.53), encoded by k141_59_146.

Pentose and glucuronate interconversions
- Alpha-L-Arabinan (3 subunits) + 2 H2O → 3 L-Arabinose in the extracellular space. Alpha-N-arabinofuranosidase, encoded by k141_9_19.
- L-Arabinose + H+ + Nicotinamide adenine dinucleotide phosphate - reduced → L Arabinitol + Nicotinamide adenine dinucleotide phosphate in the cytosol. Arabinose reductase (EC 1.1.1.2, 1.1.1.21), encoded by k141_52_160.

Aminosugars metabolism
- N-Acetyl-D-glucosamine 6-phosphate ⇌ N-Acetyl-D-glucosamine 1-phosphate in the cytosol. Phosphoacetylglucosamine mutase (EC 5.4.2.3), encoded by k141_41_45.

Riboflavin metabolism
- FMN C17H19N4O9P + H2O → Phosphate + Riboflavin C17H20N4O6 in the cytosol. Acid phosphatase (FMN) (EC 3.1.3.102, 3.1.3.2), encoded by k141_54_19.
- 2 5 Diamino 6 hydroxy 4 5 phosphoribosylamino pyrimidine + H2O + H+ → 5-Amino-6-(5'-phosphoribosylamino)uracil + Ammonium in the cytosol. Diaminohydroxyphosphoribosylaminopyrimidine deaminase, encoded by k141_40_10.

Selenoamino acid metabolism
- O-Acetyl-L-serine + Selenide → Acetate + Selenocysteine in the cytosol. O3-Acetyl-L-serine acetate-lyase (adding hydrogen sulfide), cytosol (EC 2.5.1.47), encoded by k141_67_12.
- Nicotinamide adenine dinucleotide phosphate - reduced + Selenocysteine → L-Alanine + Nicotinamide adenine dinucleotide phosphate + Selenide in the cytosol. Selenocysteine lyase (nadph), encoded by k141_74_66.

Alternate Carbon, Butanediol Metabolism
- R Acetoin + Coenzyme A + Nicotinamide adenine dinucleotide → Acetaldehyde + Acetyl-CoA + H+ + Nicotinamide adenine dinucleotide - reduced in the cytosol. Acetoin dehydrogenase, encoded by k141_64_18.

Pyruvate Met
- Acetyl phosphate + H2O → Acetate + H+ + Phosphate in the cytosol. Acylphosphatase (2) (EC 3.6.1.7), encoded by k141_52_158.

aminophosphonate metabolism
- 2-Aminoethylphosphonate + Pyruvate → Phosphonoacetaldehyde + L-Alanine + H+ in the cytosol. 2 aminoethylphosphonate pyruvate transaminase (EC 2.6.1.37), no gene assigned.

Coenzymes and prosthetic groups
- 5-amino-1-(5-phospho-D-ribosyl)imidazole + H2O → 4-Amino-5-hydroxymethyl-2-methylpyrimidine + Glycolaldehyde + 0.5 O2 + Phosphate in the cytosol. 4 amino 5 hydroxymethyl 2 methylpyrimidine synthetase, encoded by k141_62_14.

Amino acid metabolism: Cysteine and Methionine metabolism
- O Acetyl L homoserine + Hydrogen sulfide → Acetate + L-Homocysteine + H+ in the cytosol. O-aceytlhomoserine thiol lyase, encoded by k141_33_32.

IMP Biosynthesis
- 5-amino-1-(5-phospho-D-ribosyl)imidazole + CO2 ⇌ 5-amino-1-(5-phospho-D-ribosyl)imidazole-4-carboxylate + H+ in the cytosol. Phosphoribosylaminoimidazole carboxylase (EC 4.1.1.21), encoded by k141_59_151 or k141_59_152 or (k141_59_151 and k141_59_152).

Stickland Reaction
- (S)-3-Methyl-2-oxopentanoate + L-Glutamate ⇌ 2-Oxoglutarate + L-Isoleucine in the cytosol. Branched-chain-amino-acid transaminase, encoded by k141_74_83.
- 2-Oxoglutarate + D-Alanine ⇌ D-Glutamate + Pyruvate in the cytosol. D-alanine transaminase (EC 2.6.1.21), encoded by k141_52_10.

Glycerolipid metabolism
- D-Glyceraldehyde + H+ + Nicotinamide adenine dinucleotide phosphate - reduced ⇌ Glycerol + Nicotinamide adenine dinucleotide phosphate in the cytosol. Alcohol dehydrogenase  glycerol  NADP (EC 1.1.1.2, 1.1.1.21, 1.1.1.372, 1.1.1.72), encoded by k141_45_24 or k141_52_160 or k141_54_25 or k141_54_51 or k141_59_134 or k141_79_6.
- D-Glyceraldehyde + H2O + Nicotinamide adenine dinucleotide → (R)-Glycerate + 2 H+ + Nicotinamide adenine dinucleotide - reduced in the cytosol. D-Glyceraldehyde dehydrogenase (EC 1.2.1.3), encoded by k141_59_146.

Tryptophan metabolism
- H2O + Indole 3 acetaldehyde + Nicotinamide adenine dinucleotide → 2 H+ + Indole 3 acetate + Nicotinamide adenine dinucleotide - reduced in the cytosol. Aldehyde dehydrogenase (indole-3-acetaldehyde, NAD) (EC 1.2.1.3), encoded by k141_59_146.
- 2-Oxoglutarate + L-Tryptophan ⇌ L-Glutamate + Indolepyruvate in the cytosol. Tryptophan transaminase (EC 2.6.1.27), encoded by k141_59_165 or k141_62_197 or k141_66_44 or k141_79_28.

Other Amino Acid Metabolism
- Acetamide + H2O → Acetate + Ammonium in the cytosol. Amidase (EC 3.5.1.4), encoded by k141_27_21 or k141_3_19.
- Choline + Nicotinamide adenine dinucleotide → Betaine aldehyde + H+ + Nicotinamide adenine dinucleotide - reduced in the cytosol. Choline dehydrogenase (EC 1.1.1.1), encoded by k141_45_24 or k141_54_25.

Ubiquinone Biosynthesis
- 2-Demethylmenaquinone 8 + S-Adenosyl-L-methionine + H+ → S-Adenosyl-L-homocysteine + Menaquinol 8 in the cytosol. S-adenosylmethione:2-demthylmenaquinone methyltransferase (menaquinone 8), no gene assigned.

Phenylalanine, tyrosine and tryptophan biosynthesis
- Chorismate + Ammonium → Anthranilate + H2O + H+ + Pyruvate in the cytosol. Anthranilate synthase 2 (EC 4.1.3.27), encoded by k141_66_86 or k141_79_146 or (k141_66_86 and k141_79_146).

beta-Alanine metabolism
- Beta-Alanine + Pyruvate ⇌ L-Alanine + Malonate semialdehyde in the cytosol. B alanine pyruvate aminotransferase (EC 2.6.1.18), encoded by k141_66_49.

Cofactor and Prosthetic Group Biosynthesis, Pantothenate and CoA Biosynthesis
- ATP + H+ + Pantetheine 4'-phosphate → Dephospho-CoA + Diphosphate in the cytosol. ATP:pantetheine-4'-phosphate adenylyltransferase (EC 2.7.7.3), encoded by k141_27_18.

Alternate Carbon and Nitrogen source, Dipeptide Metabolism
- Beta Alaninamide + H2O → Beta-Alanine + Ammonium in the cytosol. Beta Alaninamide amidohydrolase, encoded by k141_27_21.

Cell Envelope Biosynthesis, Cellulose Metabolism
- Cellobiose + H2O → 2 D-Glucose in the periplasm. Beta glucosidase  periplasmic, encoded by k141_62_182.

Carbon metabolism
- Carbon monoxide + 2 Oxidized ferredoxin + H2O ⇌ CO2 + 2 Reduced ferredoxin + 2 H+ in the cytosol. MNXR26399, no gene assigned.

Alternate Carbon and Nitrogen source, D Amino acids Metabolism
- L-Methionine ⇌ D-Methionine in the cytosol. Methionine racemase, no gene assigned.
- Flavin adenine dinucleotide oxidized + H2O + D-Methionine → 2-keto-4-methylthiobutyrate + Flavin adenine dinucleotide reduced + Ammonium in the cytosol. D Amino acid dehydrogenase  D met, no gene assigned.

Alternate Carbon and Nitrogen source, Ectoine Metabolism
- L-2,4-Diaminobutanoate + 2-Oxoglutarate + H+ ⇌ L-Aspartate 4-semialdehyde + L-Glutamate in the cytosol. DABA aminotransferase, encoded by k141_66_49.

One carbon pool by folate
- 7,8-Dihydrofolate + H+ + Nicotinamide adenine dinucleotide - reduced → Nicotinamide adenine dinucleotide + 5,6,7,8-Tetrahydrofolate in the cytosol. Dihydrofolate reductase (NAD+) (EC 1.5.1.3), encoded by k141_54_17.
- S Aminomethyldihydrolipoylprotein CH6NS2X + 5,6,7,8-Tetrahydrofolate → Dihydrolipolprotein H2S2X + 5,10-Methylenetetrahydrofolate + Ammonium in the cytosol. Glycine cleavage complex (EC 2.1.2.10), no gene assigned.

Alternate Carbon, Ascorbate and Aldarate Metabolism
- 2,5-diketo-D-gluconate + H+ + Nicotinamide adenine dinucleotide phosphate - reduced → 2-Dehydro-D-gluconate + Nicotinamide adenine dinucleotide phosphate in the cytosol. 2 5 diketo D gluconate reductase, encoded by k141_54_51.
- D-Glucuronate + H2O + Nicotinamide adenine dinucleotide ⇌ D-Glucarate + 2 H+ + Nicotinamide adenine dinucleotide - reduced in the cytosol. Glucoronate dehydrogenase, no gene assigned.

NAD Metabolism
- Deamino-NAD+ + H2O → AMP + 2 H+ + Nicotinate D-ribonucleotide in the cytosol. Deamino-NAD+ nucleotidohydrolase (EC 3.6.1.22, 3.6.1.9), encoded by k141_41_6.
- ATP + Deamino-NAD+ + L-Glutamine + H2O → AMP + L-Glutamate + H+ + Nicotinamide adenine dinucleotide + Diphosphate in the cytosol. Nicotinate-mononucleotide adenylyltransferase (EC 6.3.5.1), encoded by k141_33_11.

Methionine Salvage
- 2,3-diketo-5-methylthio-1-phosphopentane + H2O → 1,2-Dihydroxy-5-(methylthio)pent-1-en-3-one + Phosphate in the cytosol. Enolase-phosphatase E1 (EC 3.1.3.77), no gene assigned.

Membrane bioenergetics
- FMN C17H19N4O9P + H+ + Nicotinamide adenine dinucleotide phosphate - reduced → Flavin mononucleotide reduced C17H21N4O9P + Nicotinamide adenine dinucleotide phosphate in the cytosol. FMN reductase  NADPH dependent, no gene assigned.

Cholesterol metabolism
- Farnesyl diphosphate + Isopentenyl diphosphate → Geranylgeranyl diphosphate + Diphosphate in the cytosol. Farnesyltranstransferase (EC 2.5.1.29), encoded by k141_52_15 or k141_62_28.
- Acetoacetyl-CoA + Acetyl-CoA + H2O → Coenzyme A + H+ + Hydroxymethylglutaryl CoA in the cytosol. Hydroxymethylglutaryl CoA synthase (EC 2.3.3.10), no gene assigned.

Energy Production and Conversion
- Glyceraldehyde 3-phosphate + Nicotinamide adenine dinucleotide + Phosphate → 3-Phospho-D-glyceroyl phosphate + Nicotinamide adenine dinucleotide - reduced + H+ in the cytosol. Glyceraldehyde-3-phosphate dehydrogenase, encoded by k141_52_87.
- ATP + D-Ribulose → ADP + D-Ribulose 5-phosphate + H+ in the cytosol. D-ribulokinase (reversible), no gene assigned.

Glucan Metabolism
- Beta-1,3/1,4-glucan (Barley, n=4, Glc beta1->3,4 Glc) + 3 H2O → 4 D-Glucose in the cytosol. Glucan hydrolysis by beta-1,4- and beta-1,3 glucosidase, encoded by k141_62_171 or k141_62_182.
- Beta-1,3/1,4-glucan (Barley, n=6, Glc beta1->3,4 Glc) + 5 H2O → 6 D-Glucose in the cytosol. Glucan hydrolysis by beta-1,4- and beta-1,3 glucosidase, encoded by k141_62_171 or k141_62_182.

Glutathione metabolism
- 2 Reduced glutathione + Hydrogen peroxide → Oxidized glutathione + 2 H2O in the cytosol. Glutathione peridoxase (EC 1.11.1.9), encoded by k141_66_56.

Hydrogen production
- H+ + Nicotinamide adenine dinucleotide phosphate - reduced ⇌ Hydrogen + Nicotinamide adenine dinucleotide phosphate in the cytosol. Bidirectional [NiFe] Hydrogenase (EC 1.12.1.3, 1.12.1.5), no gene assigned.

Phenylacetyl-CoA pathway
- (3S)-3-Hydroxyadipyl-CoA → Hydrogen + 3-Oxoadipyl-CoA in the cytosol. 3-hydroxyadipyl-CoA dehydrogenase, encoded by k141_62_70.

Sulfite metabolism
- Mercaptopyruvate + Sulfite → Pyruvate + Thiosulfate in the cytosol. 3-Mercaptopyruvate:Cyanide Sulfurtransferase, no gene assigned.

Citrate cycle (TCA cycle)
- Isocitrate + Nicotinamide adenine dinucleotide ⇌ 2-Oxoglutarate + CO2 + Nicotinamide adenine dinucleotide - reduced in the cytosol. Isocitrate dehydrogenase (NAD) (EC 1.1.1.286, 1.1.1.41), encoded by k141_41_10.

Fatty acid elongation
- Acetyl-CoA + 20 H+ + 7 Malonyl CoA + 14 Nicotinamide adenine dinucleotide phosphate - reduced → 7 CO2 + 8 Coenzyme A + 6 H2O + Hexadecanoate (n-C16:0) + 14 Nicotinamide adenine dinucleotide phosphate in the cytosol. B-ketoacyl synthetase (palmitate, n-C16:0) (EC 2.3.1.41, 2.3.1.85), encoded by k141_66_157.

L-alpha-aminoadipic acid (L-AAA) biosynthesis
- 2-Oxoglutarate + L-Lysine ⇌ L 2 Aminoadipate 6 semialdehyde + L-Glutamate in the cytosol. R00457, no gene assigned.

Laminarine Metabolism
- H2O + Laminaribiose → 2 D-Glucose in the cytosol. Laminaribiase, encoded by k141_62_171 or k141_62_182.

Mannan Metabolism
- H2O + Mannotriose (beta-1,4) → D-Mannose + Mannobiose (beta-1,4) in the cytosol. Mannase, no gene assigned.
- H2O + Mannobiose (beta-1,4) → 2 D-Mannose in the cytosol. Mannase, no gene assigned.

Alternate Carbon
- D-Mannose ⇌ D-Glucose in the cytosol. Manose epimerase, encoded by k141_52_115.

Terpenoid backbone biosynthesis
- 2-C-methyl-D-erythritol 2,4-cyclodiphosphate + Reduced ferredoxin + H+ ⇌ Oxidized ferredoxin + 1-hydroxy-2-methyl-2-(E)-butenyl 4-diphosphate + H2O in the cytosol. MECDPDH4E, encoded by k141_62_31.
- 2-C-methyl-D-erythritol 2,4-cyclodiphosphate + Nicotinamide adenine dinucleotide phosphate - reduced → 1-hydroxy-2-methyl-2-(E)-butenyl 4-diphosphate + H2O + Nicotinamide adenine dinucleotide phosphate in the cytosol. 2C-methyl-D-erythritol 2,4 cyclodiphosphate dehydratase, encoded by k141_62_31.

Inositol phosphate metabolism
- D-Glucose 6-phosphate ⇌ 1D-myo-Inositol 3-phosphate in the cytosol. 1D-myo-inositol-3-phosphate lyase (isomerizing) (EC 5.5.1.4), no gene assigned.
- H2O + 1D-myo-Inositol 3-phosphate → Myo-Inositol + Phosphate in the cytosol. 1D-myo-Inositol 3-phosphate phosphohydrolase (EC 3.1.3.25), encoded by k141_62_146.

Propanoate metabolism
- Coenzyme A + (S)-Methylmalonate semialdehyde + Nicotinamide adenine dinucleotide → CO2 + Nicotinamide adenine dinucleotide - reduced + Propanoyl-CoA in the cytosol. (S)-Methylmalonate semialdehyde:NAD+ oxidoreductase (CoA-propanoylating) (EC 1.2.1.27), no gene assigned.
- ATP + Bicarbonate + Propanoyl-CoA → ADP + H+ + (S)-Methylmalonyl-CoA + Phosphate in the cytosol. Propionyl-CoA carboxylase (EC 6.4.1.3), encoded by k141_68_8 or (k141_68_8 and k141_68_9).

Sulfur metabolism
- Methanethiol + 3 H2O + 3 Nicotinamide adenine dinucleotide phosphate ⇌ 4 H+ + Methanesulfonate + 3 Nicotinamide adenine dinucleotide phosphate - reduced in the cytosol. Metanesulfonate reductase  NADPH2 (EC 1.8.2.2), no gene assigned.
- 2 H+ + Adenosine 3',5'-bisphosphate + Sulfate ⇌ H2O + 3'-Phosphoadenylyl sulfate in the cytosol. PAPSSH (EC 3.6.2.2), no gene assigned.

Channel-type facilitator
- Nitrite [cytosol] ⇌ Nitrite [extracellular space]. Nitrite transport, extracellular, no gene assigned.
- Zinc [extracellular space] → Zinc [cytosol]. Cation Diffusion Facilitator (Cdf) Tcdb:2.A.4.2.3, encoded by k141_21_26.

Other
- H+ + Ammonia ⇌ Ammonium in the cytosol. Ammomnium proton dissociation, spontaneous (no gene).

NO3 transport
- Nitrate [extracellular space] ⇌ Nitrate [cytosol]. Nitrate transport, extracellular, no gene assigned.

Biomass and maintenance functions
- ATP + H2O → ADP + H+ + Phosphate in the cytosol. Nucleoside-triphosphatase (ATP) (EC 3.6.1.15, 3.6.1.3, 3.6.1.5, 3.6.1.8, 3.6.3.1, 3.6.3.10, 3.6.3.11, 3.6.3.12, 3.6.3.14, 3.6.3.15, 3.6.3.16, 3.6.3.17, 3.6.3.18, 3.6.3.19, 3.6.3.2, 3.6.3.20, 3.6.3.21, 3.6.3.22, 3.6.3.23, 3.6.3.24, 3.6.3.25, 3.6.3.26, 3.6.3.27, 3.6.3.28, 3.6.3.29, 3.6.3.3, 3.6.3.30, 3.6.3.31, 3.6.3.32, 3.6.3.33, 3.6.3.34, 3.6.3.35, 3.6.3.36, 3.6.3.37, 3.6.3.38, 3.6.3.39, 3.6.3.4, 3.6.3.40, 3.6.3.41, 3.6.3.42, 3.6.3.43, 3.6.3.44, 3.6.3.46, 3.6.3.47, 3.6.3.48, 3.6.3.49, 3.6.3.5, 3.6.3.50, 3.6.3.51, 3.6.3.52, 3.6.3.53, 3.6.3.54, 3.6.3.6, 3.6.3.7, 3.6.3.8, 3.6.3.9, 3.6.4.1, 3.6.4.10, 3.6.4.11, 3.6.4.12, 3.6.4.13, 3.6.4.2, 3.6.4.3, 3.6.4.4, 3.6.4.5, 3.6.4.6, 3.6.4.7, 3.6.4.8, 3.6.4.9), encoded by k141_66_150.
- ATP + H2O → ADP + H+ + Phosphate in the cytosol. ATP maintenance requirement (EC 3.6.1.15, 3.6.1.3, 3.6.1.5), no gene assigned.

Nitrite metabolism
- Nitrate + Reduced thioredoxin → H2O + Nitrite + Oxidized thioredoxin in the cytosol. NTRARz, encoded by k141_66_56.

ORN transport
- ATP [cytosol] + H2O [cytosol] + Ornithine [extracellular space] → ADP [cytosol] + H+ [cytosol] + Ornithine [cytosol] + Phosphate [cytosol]. Ornithine transport via ABC system (EC 3.6.3.21), encoded by k141_62_50.

Vitamin B6 metabolism
- 2-Oxoglutarate + Pyridoxamine 5'-phosphate → D-Glutamate + Pyridoxal 5'-phosphate in the cytosol. P52O, no gene assigned.
- H+ + Nicotinamide adenine dinucleotide phosphate - reduced + Pyridoxal → Nicotinamide adenine dinucleotide phosphate + Pyridoxine in the cytosol. Pyridoxine:NADP+ 4-oxidoreductase (EC 1.1.1.65), encoded by k141_27_27.

TCA cycle
- ATP + Bicarbonate + Pyruvate → ADP + H+ + Oxaloacetate + Phosphate in the cytosol. Pyruvate carboxylase (EC 6.4.1.1), encoded by k141_68_9.
- Dihydrolipoamide + Nicotinamide adenine dinucleotide → H+ + Lipoamide + Nicotinamide adenine dinucleotide - reduced in the cytosol. Pyruvate dehydrogenase (dihydrolipoamide dehydrogenase) reversible (EC 1.8.1.4), encoded by k141_59_97 or k141_66_57.

Phenylalanine metabolism
- H2O + O2 + Phenethylamine → Hydrogen peroxide + Ammonium + Phenylacetaldehyde in the cytosol. Phenethylamine oxidase (EC 1.4.3.21, 1.4.3.22, 1.4.3.4, 1.4.3.6), no gene assigned.

Aromatic Compounds Degradation, Phenylacetyl CoA Catabolom
- Phenylethyl alcohol + Pyrroloquinoline-quinone + H+ → Phenylacetaldehyde + Reduced pyrroloquinoline-quinone in the periplasm. PhenylethylalcoholPQQ oxidoreductase, no gene assigned.

Pyruvate metabolism/TCA Reactions
- Bicarbonate + Phosphoenolpyruvate → Oxaloacetate + Phosphate in the cytosol. Phosphoenolpyruvate carboxylase, encoded by k141_66_72.

Phosphonate and phosphate metabolism
- Phosphonoacetaldehyde + H2O + H+ + Nicotinamide adenine dinucleotide → Nicotinamide adenine dinucleotide - reduced + Phosphonoacetate in the cytosol. PHHL2, encoded by k141_59_146.
- H2O + Phosphonoacetate ⇌ Acetate + 3 H+ + Phosphate in the cytosol. PHHL, no gene assigned.

Calvin cycle/Pentose phosphate pathway
- D-Fructose 6-phosphate + Phosphate → Acetyl phosphate + D-Erythrose 4-phosphate + H2O in the cytosol. Phosphoketolase (fructose-6-phosphate utilizing), encoded by k141_33_4.

Inorganic polyphosphates metabolism
- 47 GDP + Polyphosphate 50 → 47 GTP + Inorganic triphosphate in the cytosol. Polyphosphate utilization  GDP dependent, encoded by k141_26_31.
- 47 ATP + Inorganic triphosphate ⇌ 47 ADP + Polyphosphate 50 in the cytosol. Polyphosphate kinase  PolyP synthesis, encoded by k141_26_31.

Translation
- Alpha-D-Ribose 5-phosphate + Uracil → H2O + Pseudouridine 5 phosphate in the cytosol. Pseudouridylate synthase, encoded by k141_41_58 or k141_62_5.

Raffinose Metabolism
- H2O + Raffinose → D-Fructose + Melibiose in the cytosol. Raffinose hydrolyzing enzyme (EC 3.2.1.26), encoded by k141_62_24.

Alternate Carbon source
- H2O + Raffinose → D-Fructose + Melibiose in the periplasm. Raffinose hydrolase (EC 3.2.1.26), encoded by k141_62_24.

Oxidoreduction of electron transfer metabolites
- H+ + Nicotinamide adenine dinucleotide phosphate - reduced + Succinyl-CoA ⇌ Coenzyme A + Nicotinamide adenine dinucleotide phosphate + Succinic semialdehyde in the cytosol. Succinyl-coA reductase (NADPH) (EC 1.2.1.76), encoded by k141_45_24.

Thiamin Biosynthesis
- L-Cysteine + 1-deoxy-D-xylulose + L-Tyrosine → 4-Hydroxy-benzyl alcohol + 4-Methyl-5-(2-hydroxyethyl)-thiazole + CO2 + H2O + 2 H+ + Ammonium + Pyruvate in the cytosol. THZSN, encoded by k141_59_77.

Aminosugar metabolism
- H2O + UDP-N-acetyl-D-glucosamine ⇌ N-Acetyl-D-mannosamine + H+ + UDP in the cytosol. UDP-N-acetyl-D-glucosamine 2-epimerase (Hydrolysis) (EC 3.2.1.183, 5.1.3.14, 5.1.3.7), encoded by k141_54_62.
- UDP-N-acetyl-D-glucosamine ⇌ UDP-N-acetyl-D-galactosamine in the cytosol. UDP-N-acetylglucosamine 4-epimerase (EC 5.1.3.2, 5.1.3.7), encoded by k141_16_5.

Peptidoglycan Metabolism
- Undecaprenyl-diphospho-N-acetylmuramoyl-L-alanyl-gamma-D-glutamyl-L-lysyl-D-alanyl-D-alanine + UDP-N-acetyl-D-glucosamine → H+ + Undecaprenyl-diphospho-N-acetylmuramoyl-(N-acetylglucosamine)-L-alanyl-gamma-D-glutamyl-L-lysyl-D-alanyl-D-alanine + UDP in the cytosol. UDP-N-acetylglucosamine-N-acetylmuramyl-(pentapeptide)pyrophosphoryl-undecaprenol N-acetylglucosamine transferase (EC 2.4.1.227), encoded by k141_52_128.